AGORA2 Escherichia coli O104 H4 str 04 8351: Ascorbate and aldarate metabolism
Organism: Escherichia coli O104 H4 str 04 8351
8 reactions and 10 genes.

1. 2-Dehydro-3-deoxy-L-arabinonate hydro-lyase (2DDPENTHL), EC 4.2.1.43
   2-Dehydro-3-deoxy-L-pentonate → 2,5-Dioxopentanoate + H2O  (cytosol)
   Genes: WP_000048190.1 or EUDG_RS18925
   MetaNetX MNXR7131

2. L-ascorbate 6-phosphate lactonase (ASCBPL), EC 3.1.1.-
   L-ascorbate-6-phosphate + H2O → 3-keto-L-gulonate-6-phosphate + H+  (cytosol)
   Genes: EUDG_RS07405
   MetaNetX MNXR68413

3. galactarate dehydratase (GALCTD), EC 4.2.1.42
   D-Galactarate → 5-Dehydro-4-deoxy-D-glucarate + H2O  (cytosol)
   Genes: EUDG_RS12955 or (EUDG_RS09630 or WP_001226604.1)
   MetaNetX MNXR2498

4. 5-dehydro-4-deoxyglucarate aldolase (GLCRAL), EC 4.1.2.20
   5-Dehydro-4-deoxy-D-glucarate → 2-Hydroxy-3-oxopropanoate + Pyruvate  (cytosol)
   Genes: EUDG_RS12965
   MetaNetX MNXR2674

5. 2-dehydro-3-deoxyglucarate aldolase (EC 4.1.2.20) (2DH3DGLCA)
   2-Hydroxy-3-oxopropanoate + Pyruvate ⇌ 2-Dehydro-3-deoxy-D-glucarate  (cytosol)
   Genes: EUDG_RS12965
   MetaNetX MNXR6097

6. glucarate dehydratase (GLCRD), EC 4.2.1.40
   D-glucarate(2-) → 5-Dehydro-4-deoxy-D-glucarate + H2O  (cytosol)
   Genes: WP_000098237.1 or EUDG_RS15030
   MetaNetX MNXR2675

7. D-glucarate hydro-lyase (GLCRHL), EC 4.2.1.40
   D-glucarate(2-) → 2-Dehydro-3-deoxy-D-glucarate + H2O  (cytosol)
   Genes: EUDG_RS15030 or WP_000098237.1
   MetaNetX MNXR17798

8. L-Gulono-1,4-lactone lactonohydrolase (LGCN14LACH)
   L-gulono-1,4-lactone + H2O ⇌ L-gulonate + H+  (cytosol)
   Genes: WP_000635545.1

Genes: WP_000048190.1, EUDG_RS18925, EUDG_RS12965, EUDG_RS07405, EUDG_RS12955, EUDG_RS09630, WP_001226604.1, WP_000098237.1, EUDG_RS15030, WP_000635545.1